iSSON_1240 (pascalaldo/bigg_models_data): Alternate Carbon Metabolism
Organism: an organism or community that the file does not name
175 reactions and 143 genes.
The model file names no subsystems; reactions are grouped by the subsystem or pathway that their identifiers have in BiGG, VMH, KEGG or MetaCyc, so a group may be only a fragment of its pathway.

- 3-hydroxycinnamic acid + H+ + Nicotinamide adenine dinucleotide - reduced + O2 -> 2,3-dihydroxicinnamic acid + H2O + Nicotinamide adenine dinucleotide in the cytosol. 3-hydroxycinnamate hydroxylase (EC 1.14.13.127), encoded by SSON_0297.
- 2,3-dihydroxicinnamic acid + O2 -> H+ + 2-hydroxy-6-ketononatrienedioate in the cytosol. 2,3-dihydroxycinnamate 1,2-dioxygenase (EC 1.13.11.16), encoded by SSON_0295.
- 3-(3-hydroxy-phenyl)propionate + H+ + Nicotinamide adenine dinucleotide - reduced + O2 -> 3-(2,3-Dihydroxyphenyl)propanoate + H2O + Nicotinamide adenine dinucleotide in the cytosol. 3-(3-hydroxy-phenyl)propionate hydroxylase (EC 1.14.13.127), encoded by SSON_0297.
- 3-(2,3-Dihydroxyphenyl)propanoate + O2 -> H+ + 2-Hydroxy-6-oxonona-2,4-diene-1,9-dioate in the cytosol. 2,3-dihydroxypheylpropionate 1,2-dioxygenase (EC 1.13.11.16), encoded by SSON_0295.
- D-Ribulose 5-phosphate <-> D-Arabinose 5-phosphate in the cytosol. arabinose-5-phosphate isomerase (EC 5.3.1.13), encoded by SSON_3345 or SSON_2852.
- 1,4-alpha-D-glucan -> Maltohexaose in the cytosol. alpha-amylase, encoded by SSON_1983.
- Maltose + Maltohexaose -> D-Glucose + Maltoheptaose in the cytosol. Amylomaltase (maltohexaose) (EC 2.4.1.25), encoded by SSON_3548.
- Acetyl-CoA + D-Glucose <-> 6-Acetyl-D-glucose + Coenzyme A in the cytosol. D-glucose O-acetyltransferase (EC 2.3.1.79), encoded by SSON_0446.
- D-Glucose <-> D-Fructose in the cytosol. xylose isomerase (EC 5.3.1.5), encoded by SSON_3820.
- ATP + D-Fructose -> ADP + D-Fructose 6-phosphate + H+ in the cytosol. hexokinase (D-fructose:ATP) (EC 2.7.1.1, 2.7.1.4), encoded by SSON_0371.
- D-Fructose 6-phosphate + H2O -> D-Fructose + Phosphate in the cytosol. D-fructose 6-phosphate phosphatase, encoded by SSON_0804.
- D-Mannitol 1-phosphate + Nicotinamide adenine dinucleotide <-> D-Fructose 6-phosphate + H+ + Nicotinamide adenine dinucleotide - reduced in the cytosol. mannitol-1-phosphate 5-dehydrogenase (EC 1.1.1.17), encoded by SSON_3808.
- D-Mannose 6-phosphate <-> D-Fructose 6-phosphate in the cytosol. mannose-6-phosphate isomerase (EC 5.3.1.8), encoded by SSON_1547.
- H2O + Maltoheptaose -> D-Glucose + Maltohexaose in the cytosol. Maltodextrin glucosidase (maltoheptaose) (EC 3.2.1.20), encoded by SSON_0380.
- H2O + Maltohexaose -> D-Glucose + Maltopentaose in the cytosol. Maltodextrin glucosidase (maltohexaose) (EC 3.2.1.20), encoded by SSON_0380.
- Maltose + Maltopentaose -> D-Glucose + Maltohexaose in the cytosol. Amylomaltase (maltopentaose) (EC 2.4.1.25), encoded by SSON_3548.
- Maltohexaose + Phosphate <-> D-Glucose 1-phosphate + Maltopentaose in the cytosol. Maltodextrin phosphorylase (maltohexaose) (EC 2.4.1.1), encoded by SSON_3549.
- Maltopentaose + Phosphate <-> D-Glucose 1-phosphate + Maltotetraose in the cytosol. Maltodextrin phosphorylase (maltopentaose) (EC 2.4.1.1), encoded by SSON_3549.
- Maltoheptaose + Phosphate <-> D-Glucose 1-phosphate + Maltohexaose in the cytosol. Maltodextrin phosphorylase (maltoheptaose) (EC 2.4.1.1), encoded by SSON_3549.
- D-Glucose 1-phosphate <-> D-Glucose 6-phosphate in the cytosol. phosphoglucomutase (EC 5.4.2.2, 5.4.2.5, 5.4.2.8), encoded by SSON_2834 or SSON_0642.
- fructoselysine Phosphate + H2O <-> D-Glucose 6-phosphate + L-Lysine in the cytosol. Fructoselysine phosphate deglycase, encoded by SSON_3503.
- D-Glucose 6-phosphate + UDPglucose -> H+ + alpha,alpha'-Trehalose 6-phosphate + UDP in the cytosol. alpha,alpha-trehalose-phosphate synthase (UDP-forming) (EC 2.4.1.15), encoded by SSON_1221.
- H2O + alpha,alpha'-Trehalose 6-phosphate -> D-Glucose 6-phosphate + D-Glucose in the cytosol. trehalose-6-phosphate hydrolase (EC 3.2.1.122, 3.2.1.93), encoded by SSON_4420.
- H2O + alpha,alpha'-Trehalose 6-phosphate -> Phosphate + Trehalose in the cytosol. trehalose-phosphatase (EC 3.1.3.12), encoded by SSON_1220.
- H2O + Trehalose -> 2 D-Glucose in the cytosol. alpha,alpha-trehalase (EC 3.2.1.28), encoded by SSON_3567.
- alpha-D-Galactose 1-phosphate + UDPglucose <-> D-Glucose 1-phosphate + UDPgalactose in the cytosol. UDPglucose--hexose-1-phosphate uridylyltransferase (EC 2.7.7.12), encoded by SSON_0710.
- UDPglucose <-> UDPgalactose in the cytosol. UDPglucose 4-epimerase (EC 5.1.3.2), encoded by SSON_0711.
- Maltose + Maltotetraose -> D-Glucose + Maltopentaose in the cytosol. Amylomaltase (maltotetraose) (EC 2.4.1.25), encoded by SSON_3548.
- H2O + Maltopentaose -> D-Glucose + Maltotetraose in the cytosol. Maltodextrin glucosidase (maltopentaose) (EC 3.2.1.20, 3.2.1.74), encoded by SSON_0380.
- H2O + Maltotetraose -> D-Glucose + Maltotriose in the cytosol. Maltodextrin glucosidase (maltotetraose), encoded by SSON_0380.
- Maltose + Maltotriose -> D-Glucose + Maltotetraose in the cytosol. Amylomaltase (maltotriose) (EC 2.4.1.25), encoded by SSON_3548.
- H2O + Maltotriose -> D-Glucose + Maltose in the cytosol. Maltodextrin glucosidase (maltotriose) (EC 3.2.1.20), encoded by SSON_0380.
- Acetyl-CoA + Maltose <-> Acetyl-maltose + Coenzyme A in the cytosol. maltose O-acetyltransferase (EC 2.3.1.79), encoded by SSON_0446.
- Arbutin 6-phosphate + H2O -> D-Glucose 6-phosphate + Hydroquinone in the cytosol. Arbutin 6-phosphate glucohydrolase (EC 3.2.1.86), encoded by SSON_3054.
- Acetoacetate + Acetyl-CoA -> Acetoacetyl-CoA + Acetate in the cytosol. acetyl-CoA:acetoacetyl-CoA transferase (EC 2.8.3.8, 2.8.3.9), encoded by SSON_2280 and SSON_2281.
- N-acetylmuramate 6-phosphate + H2O -> N-Acetyl-D-glucosamine 6-phosphate + D-Lactate in the cytosol. N-acetylmuramate 6-phosphate hydrolase (EC 4.2.1.126), encoded by SSON_2517.
- N-Acetyl-D-glucosamine 6-phosphate + H2O -> Acetate + D-Glucosamine 6-phosphate in the cytosol. N-acetylglucosamine-6-phosphate deacetylase (EC 3.5.1.25), encoded by SSON_0631.
- D-Glucosamine 6-phosphate + H2O -> D-Fructose 6-phosphate + Ammonium in the cytosol. glucosamine-6-phosphate deaminase (EC 3.5.99.6), encoded by SSON_0632.
- N-Acetyl-D-mannosamine 6-phosphate <-> N-Acetyl-D-glucosamine 6-phosphate in the cytosol. N-acetylmannosamine 6-phosphate epimerase (EC 5.1.3.9), encoded by SSON_3364.
- N-Acetylneuraminate -> N-Acetyl-D-mannosamine + Pyruvate in the cytosol. N-Acetylneuraminate lyase (EC 4.1.3.3), encoded by SSON_3366.
- N-Acetyl-D-mannosamine + ATP -> N-Acetyl-D-mannosamine 6-phosphate + ADP + H+ in the cytosol. N-acetyl-D-mannosamine kinase (EC 2.7.1.60), encoded by SSON_3363.
- Adenosine + H2O -> Adenine + D-Ribose in the cytosol. adenosine hydrolase (EC 3.2.2.1, 3.2.2.7, 3.2.2.8), encoded by SSON_0035.
- ATP + D-Ribose -> ADP + H+ + alpha-D-Ribose 5-phosphate in the cytosol. ribokinase (EC 2.7.1.15), encoded by SSON_3922.
- alpha-D-Ribose 1-phosphate <-> alpha-D-Ribose 5-phosphate in the cytosol. phosphopentomutase (EC 5.4.2, 5.4.2.2, 5.4.2.7), encoded by SSON_4534.
- H2O + alpha-D-Ribose 5-phosphate -> Phosphate + D-Ribose in the cytosol. ribose 5-phosphate phosphatase, encoded by SSON_0804.
- D-Glyceraldehyde + H+ + Nicotinamide adenine dinucleotide - reduced <-> Glycerol + Nicotinamide adenine dinucleotide in the cytosol. alcohol dehydrogenase (glycerol) (EC 1.1.1.21, 1.1.1.72), encoded by SSON_0335.
- Glycerol + Nicotinamide adenine dinucleotide -> Dihydroxyacetone + H+ + Nicotinamide adenine dinucleotide - reduced in the cytosol. Glycerol dehydrogenase (EC 1.1.1.6), encoded by SSON_4119.
- ATP + Glycerol -> ADP + Glycerol 3-phosphate + H+ in the cytosol. glycerol kinase (EC 2.7.1.30), encoded by SSON_4095.
- Glycerol 3-phosphate + Nicotinamide adenine dinucleotide phosphate <-> Dihydroxyacetone phosphate + H+ + Nicotinamide adenine dinucleotide phosphate - reduced in the cytosol. glycerol-3-phosphate dehydrogenase (NADP) (EC 1.1.1.94), encoded by SSON_3797.
- L-Fuculose 1-phosphate <-> Dihydroxyacetone phosphate + L-Lactaldehyde in the cytosol. L-fuculose 1-phosphate aldolase (EC 4.1.2.17), encoded by SSON_2886 or SSON_2957.
- L-Rhamnulose 1-phosphate <-> Dihydroxyacetone phosphate + L-Lactaldehyde in the cytosol. Rhamnulose-1-phosphate aldolase (EC 4.1.2.19), encoded by SSON_4072.
- H+ + L-Lactaldehyde + Nicotinamide adenine dinucleotide - reduced <-> (S)-Propane-1,2-diol + Nicotinamide adenine dinucleotide in the cytosol. lacaldehyde reductase (S-propane-1,2-diol forming) (EC 1.1.1.77), encoded by SSON_2956.
- (S)-Propane-1,2-diol -> H2O + Propanal in the cytosol. Propanediol dehydratase (EC 4.2.1.28), encoded by SSON_2061 and SSON_2060 and SSON_2062.
- (S)-Propane-1,2-diol [extracellular space] <-> (S)-Propane-1,2-diol [cytosol]. S-Propane-1,2-diol facilitated transport, encoded by SSON_2057.
- Glycerol 3-phosphate + H2O -> Glycerol + Phosphate in the cytosol. glycerol-3-phosphatase (EC 3.1.3.2, 3.1.3.21), encoded by SSON_0804.
- Butanal + H2O + Nicotinamide adenine dinucleotide -> Butyrate (n-C4:0) + 2 H+ + Nicotinamide adenine dinucleotide - reduced in the cytosol. aldehyde dehydrogenase (butanal, NAD), no gene assigned.
- Acetyl-CoA + Butyrate (n-C4:0) -> Acetate + Butanoyl-CoA in the cytosol. Acetyl-CoA:butyrate-CoA transferase (EC 2.8.3.8), encoded by SSON_2280 and SSON_2281.
- D-Altronate -> 2-Dehydro-3-deoxy-D-gluconate + H2O in the cytosol. altronate hydrolase (EC 4.2.1.7), encoded by SSON_3244.
- 2-Dehydro-3-deoxy-D-gluconate + ATP -> 2-Dehydro-3-deoxy-D-gluconate 6-phosphate + ADP + H+ in the cytosol. 2-dehydro-3-deoxygluconokinase (EC 2.7.1.178, 2.7.1.45), encoded by SSON_3865.
- L-Arabinose <-> L-Ribulose in the cytosol. L-arabinose isomerase (EC 5.3.1.4, 5.3.1.5), encoded by SSON_0068.
- ATP + L-Ribulose -> ADP + H+ + L-Ribulose 5-phosphate in the cytosol. L-ribulokinase (L-ribulose) (EC 2.7.1.16), encoded by SSON_0069.
- L-Ribulose 5-phosphate <-> D-Xylulose 5-phosphate in the cytosol. L-ribulose-phosphate 4-epimerase (EC 5.1.3.4), encoded by SSON_4380 or SSON_0067.
- L-ascorbate-6-phosphate + H2O -> 3-keto-L-gulonate-6-phosphate + H+ in the cytosol. L-ascorbate 6-phosphate lactonase (EC 3.1.1, 3.1.1.-), encoded by SSON_4374.
- 3-keto-L-gulonate-6-phosphate + H+ -> CO2 + L-Xylulose 5-phosphate in the cytosol. 3-keto-L-gulonate 6-phosphate decarboxylase (EC 4.1.1.85), encoded by SSON_4378.
- L-Xylulose 5-phosphate -> L-Ribulose 5-phosphate in the cytosol. L-xylulose 5-phosphate 3-epimerase (EC 5.-.-.-, 5.1.3.22), encoded by SSON_4379.
- trans-Cinnamate + H+ + Nicotinamide adenine dinucleotide - reduced + O2 -> cis-3-(3-carboxyethenyl)-3,5-cyclohexadiene-1,2-diol + Nicotinamide adenine dinucleotide in the cytosol. Cinnamate dioxygenase (EC 1.14.12.19), encoded by SSON_2620 and SSON_2621 and SSON_2622 and SSON_2624.
- cis-3-(3-carboxyethenyl)-3,5-cyclohexadiene-1,2-diol + Nicotinamide adenine dinucleotide -> 2,3-dihydroxicinnamic acid + H+ + Nicotinamide adenine dinucleotide - reduced in the cytosol. 2,3-dihydroxycinnamate dehydrogenase (EC 1.3.1.87), encoded by SSON_2623.
- Cytidine + H2O -> Cytosine + D-Ribose in the cytosol. Cytidine hydrolase (EC 3.2.2.3, 3.2.2.8), encoded by SSON_2218 or SSON_0605 or SSON_0035.
- 2,3-diaminopropionate + H2O -> 2 Ammonium + Pyruvate in the cytosol. 2,3-diaminopropionate amonnia lyase (EC 4.3.1.15), encoded by SSON_3022.
- diacetylchitobiose-6-phosphate + H2O -> N-Acetyl-D-glucosamine 6-phosphate + N-Acetyl-D-glucosamine in the cytosol. diacetylchitobiose-6-phosphate hydrolase, encoded by SSON_1424.
- 6,7-Dihydropteridine + 3 H+ + Nicotinamide adenine dinucleotide phosphate - reduced -> Nicotinamide adenine dinucleotide phosphate + 5,6,7,8-tetrahydropteridine in the cytosol. dihydropteridine reductase (EC 1.5.1.34), encoded by SSON_0529. Closed in the default model.
- 6,7-Dihydropteridine + 3 H+ + Nicotinamide adenine dinucleotide - reduced -> Nicotinamide adenine dinucleotide + 5,6,7,8-tetrahydropteridine in the cytosol. dihydropteridine reductase (NADH) (EC 1.5.1.34), encoded by SSON_0529. Closed in the default model.
- 2,5-diketo-D-gluconate + H+ + Nicotinamide adenine dinucleotide phosphate - reduced -> 2-Dehydro-L-gulonate + Nicotinamide adenine dinucleotide phosphate in the cytosol. 2,5-diketo-D-gluconate reductase, encoded by SSON_0221 or SSON_3155.
- 2-Dehydro-L-gulonate + H+ + Nicotinamide adenine dinucleotide - reduced -> D-Gluconate + Nicotinamide adenine dinucleotide in the cytosol. 2-Dehydro-L-gulonate reductase to gluconate (NADH), encoded by SSON_3835.
- 5-Dehydro-D-gluconate + H+ + Nicotinamide adenine dinucleotide phosphate - reduced <-> D-Gluconate + Nicotinamide adenine dinucleotide phosphate in the cytosol. 5-dehydro-D-gluconate reductase (EC 1.1.1, 1.1.1.69), encoded by SSON_4451.
- ATP + D-Gluconate -> 6-Phospho-D-gluconate + ADP + H+ in the cytosol. gluconokinase (EC 2.7.1.12), encoded by SSON_4453 or SSON_3679.
- 2-Dehydro-L-gulonate + H+ + Nicotinamide adenine dinucleotide phosphate - reduced -> D-Gluconate + Nicotinamide adenine dinucleotide phosphate in the cytosol. 2-Dehydro-L-gulonate reductase to gluconate (NADPH), encoded by SSON_3835.
- 2-Dehydro-L-gulonate + H+ + Nicotinamide adenine dinucleotide - reduced -> L-Idonate + Nicotinamide adenine dinucleotide in the cytosol. 2-dehydro-L-gulonate reductase (NADH), encoded by SSON_3835.
- 5-Dehydro-D-gluconate + H+ + Nicotinamide adenine dinucleotide - reduced <-> L-Idonate + Nicotinamide adenine dinucleotide in the cytosol. L-idonate 5-dehydrogenase (EC 1.1.1.264, 1.1.1.366), encoded by SSON_4452.
- 2-Dehydro-L-gulonate + H+ + Nicotinamide adenine dinucleotide phosphate - reduced -> L-Idonate + Nicotinamide adenine dinucleotide phosphate in the cytosol. 2-dehydro-L-gulonate reductase (NADPH), encoded by SSON_3835.
- 2,5-diketo-D-gluconate + H+ + Nicotinamide adenine dinucleotide - reduced -> 5-Dehydro-D-gluconate + Nicotinamide adenine dinucleotide in the cytosol. 2,5-diketo-D-gluconate reductase (NADH), encoded by SSON_3835.
- 5-Dehydro-D-gluconate + H+ + Nicotinamide adenine dinucleotide phosphate - reduced -> L-Idonate + Nicotinamide adenine dinucleotide phosphate in the cytosol. L-indonate 5-dehydrogenase (NADP) (EC 1.1.1.264), encoded by SSON_4452.
- 2,5-diketo-D-gluconate + H+ + Nicotinamide adenine dinucleotide phosphate - reduced -> 5-Dehydro-D-gluconate + Nicotinamide adenine dinucleotide phosphate in the cytosol. 2,5-diketo-D-gluconate reductase (NADPH) (EC 1.1.1, 1.1.1.215), encoded by SSON_3835.
- D-tartrate -> H2O + Oxaloacetate in the cytosol. D(-)-tartrate dehydratase (EC 4.2.1.81), encoded by SSON_1548.
- ATP + L-fuculose -> ADP + L-Fuculose 1-phosphate + H+ in the cytosol. L-fuculokinase (EC 2.7.1.51), encoded by SSON_2960.
- ATP + D-Fructose 1-phosphate -> ADP + D-Fructose 1,6-bisphosphate + H+ in the cytosol. fructose-1-phosphate kinase (EC 2.7.1.56), encoded by SSON_2224.
- psicoselysine <-> fructoselysine in the cytosol. fructoselysine 3-epimerase, encoded by SSON_3504.
- ATP + fructoselysine -> ADP + fructoselysine Phosphate + H+ in the cytosol. Fructoselysine Kinase, encoded by SSON_3505.
- Glycerol 2-phosphate + H2O -> Glycerol + Phosphate in the cytosol. glycerol-2-phosphate phosphatase (EC 3.1.3.19), encoded by SSON_2615.
- Glycerol 2-phosphate + H2O -> Glycerol + Phosphate in the periplasm. glycerol 2-phosphate phosphatase (periplasmic) (EC 3.1.3.19), encoded by SSON_4235.
- D-Galactarate -> 5-Dehydro-4-deoxy-D-glucarate + H2O in the cytosol. galactarate dehydratase (EC 4.2.1.42), encoded by SSON_3283.
- 5-Dehydro-4-deoxy-D-glucarate -> 2-Hydroxy-3-oxopropanoate + Pyruvate in the cytosol. 5-dehydro-4-deoxyglucarate aldolase (EC 4.1.2.20), encoded by SSON_3281.
- Hydroxypyruvate <-> 2-Hydroxy-3-oxopropanoate in the cytosol. hydroxypyruvate isomerase (EC 5.3.1.22), encoded by SSON_0503.
- 2-Hydroxy-3-oxopropanoate + H+ + Nicotinamide adenine dinucleotide - reduced <-> (R)-Glycerate + Nicotinamide adenine dinucleotide in the cytosol. tartronate semialdehyde reductase (EC 1.1.1, 1.1.1.60), encoded by SSON_3280.
- L-Galactonate + Nicotinamide adenine dinucleotide -> H+ + Nicotinamide adenine dinucleotide - reduced + D-Tagaturonate in the cytosol. L-galactonate oxidoreductase (EC 1.1.1.), encoded by SSON_4504.
- D-Galacturonate <-> D-Tagaturonate in the cytosol. glucuronate isomerase (D-galacturonate) (EC 5.3.1.12), encoded by SSON_3245.
- D-Altronate + Nicotinamide adenine dinucleotide <-> H+ + Nicotinamide adenine dinucleotide - reduced + D-Tagaturonate in the cytosol. tagaturonate reductase (EC 1.1.1.58), encoded by SSON_1607.
- D-Galactonate -> 2-Dehydro-3-deoxy-D-galactonate + H2O in the cytosol. galactonate dehydratase (EC 4.2.1.140, 4.2.1.6), encoded by dgoD.
- 2-Dehydro-3-deoxy-D-galactonate + ATP -> 2-Dehydro-3-deoxy-D-galactonate 6-phosphate + ADP + H+ in the cytosol. 2-dehydro-3-deoxygalactonokinase (EC 2.7.1.178, 2.7.1.58), encoded by SSON_3644.
- beta D-Galactose -> D-Galactose in the periplasm. aldose-1-epimerase (EC 5.1.3.3), encoded by SSON_0708.
- H2O + Melibiose -> D-Galactose + D-Glucose in the cytosol. a-galactosidase (melibiose) (EC 3.2.1.22), encoded by SSON_4294.
- ATP + D-Galactose <-> ADP + alpha-D-Galactose 1-phosphate + H+ in the cytosol. galactokinase (EC 2.7.1.6), encoded by SSON_0709.
- D-Glucarate -> 5-Dehydro-4-deoxy-D-glucarate + H2O in the cytosol. glucarate dehydratase (EC 4.2.1.40), encoded by SSON_2945 or SSON_2944.
- Galactitol 1-phosphate + Nicotinamide adenine dinucleotide <-> H+ + Nicotinamide adenine dinucleotide - reduced + D-Tagatose 6-phosphate in the cytosol. Galactitol-1-phosphate dehydrogenase (EC 1.1.1.251, 1.1.1.), encoded by SSON_2138.
- ATP + D-Tagatose 6-phosphate -> ADP + H+ + D-Tagatose 1,6-biphosphate in the cytosol. Phosphofructokinase (EC 2.7.1.11, 2.7.1.144, 2.7.1.56), encoded by SSON_4085.
- D-Glucuronate <-> D-Fructuronate in the cytosol. glucuronate isomerase (D-glucuronate) (EC 5.3.1.12), encoded by SSON_3245.
- D-Mannonate + Nicotinamide adenine dinucleotide <-> D-Fructuronate + H+ + Nicotinamide adenine dinucleotide - reduced in the cytosol. Mannonate oxidoreductase (EC 1.1.1.57), encoded by SSON_4478.
- H+ + Hydroxypyruvate + Nicotinamide adenine dinucleotide - reduced -> (R)-Glycerate + Nicotinamide adenine dinucleotide in the cytosol. Hydroxypyruvate reductase (NADH) (EC 1.1.1.26, 1.1.1.29, 1.1.1.81), encoded by SSON_1042 or SSON_3835.
- H+ + Hydroxypyruvate + Nicotinamide adenine dinucleotide phosphate - reduced -> (R)-Glycerate + Nicotinamide adenine dinucleotide phosphate in the cytosol. Hydroxypyruvate reductase (NADPH) (EC 1.1.1, 1.1.1.79, 1.1.1.81), encoded by SSON_1042 or SSON_3835.
- Acetyl-CoA + Hexanoate (n-C6:0) -> Acetate + Hexanoyl-CoA (n-C6:0CoA) in the cytosol. Acetyl-CoA:hexanoate-CoA transferase (EC 2.8.3.8), encoded by SSON_2280 and SSON_2281.
- H2O + Lactose -> D-Galactose + D-Glucose in the cytosol. b-galactosidase (EC 3.2.1.108, 3.2.1.23), encoded by SSON_0299.
- H2O + Lactose -> D-Galactose + D-Glucose in the periplasm. b-galactosidase (EC 3.2.1.108, 3.2.1.23), encoded by SSON_2189.
- L-Lyxose -> L-Xylulose in the cytosol. Lyxose isomerase (EC 5.3.1.-), encoded by SSON_4073.
- ATP + L-Xylulose -> ADP + H+ + L-Xylulose 5-phosphate in the cytosol. L-xylulokinase (EC 2.7.1.53), encoded by SSON_0069.
- D-Malate + Nicotinamide adenine dinucleotide -> CO2 + Nicotinamide adenine dinucleotide - reduced + Pyruvate in the cytosol. malate decarboxylating oxidoreductase (decarboxylating) (EC 1.1.1.83), encoded by SSON_1361.
- H2O + 2(alpha-D-Mannosyl-6-phosphate)-D-glycerate -> (R)-Glycerate + D-Mannose 6-phosphate in the cytosol. 2-O-alpha-mannosyl-6-phosphate-D-glycerate hydrolase (EC 3.2.1.170), encoded by mngB.
- H2O + D-Mannose 6-phosphate -> D-Mannose + Phosphate in the cytosol. mannose 6-phosphate phosphatase, encoded by SSON_0804.
- ATP + D-Mannose -> ADP + H+ + D-Mannose 6-phosphate in the cytosol. hexokinase (D-mannose:ATP) (EC 2.7.1.1, 2.7.1.7), no gene assigned.
- D-Mannose 1-phosphate <-> D-Mannose 6-phosphate in the cytosol. phosphomannomutase (EC 5.4.2.8), encoded by SSON_2101.
- cis-2-Methylaconitate + H2O <-> methylisocitrate in the cytosol. 2-methylisocitrate dehydratase (EC 4.2.1.99), encoded by SSON_0126.
- D-Mannonate -> 2-Dehydro-3-deoxy-D-gluconate + H2O in the cytosol. D-mannonate hydrolyase (EC 4.2.1.8), encoded by SSON_4477.
- 2-Oxobutanoate + Coenzyme A -> Formate + Propanoyl-CoA in the cytosol. 2-Oxobutanoate formate lyase (EC 2.3.1, 2.3.1.54), encoded by ((SSON_0903 and SSON_0904) and SSON_2705) or (SSON_0903 and SSON_0904) or (SSON_0903 and SSON_3271).
- Formyl-CoA + Oxalate <-> Formate + Oxalyl-CoA in the cytosol. Formyl-CoA Transferase (EC 2.8.3.16), encoded by SSON_2465.
- H+ + Oxalyl-CoA -> CO2 + Formyl-CoA in the cytosol. Oxalyl-CoA decarboxylase (EC 4.1.1.8), encoded by SSON_2464.
- Propanoyl-CoA + Succinate -> Propionate (n-C3:0) + Succinyl-CoA in the cytosol. Propanoyl-CoA: succinate CoA-transferase (EC 2.8.3.1), encoded by SSON_3071.
- ATP + Coenzyme A + Propionate (n-C3:0) -> ADP + Phosphate + Propanoyl-CoA in the cytosol. acetate-CoA ligase (ADP-forming) (EC 6.2.1.13), encoded by SSON_4250.
- Phosphate + Propanoyl-CoA -> Coenzyme A + Propanoyl phosphate in the cytosol. Phosphate acetyltransferase (EC 2.3.1.222, 2.3.1.8), encoded by SSON_2354.
- ADP + Propanoyl phosphate <-> ATP + Propionate (n-C3:0) in the cytosol. Propionate kinase (EC 2.7.2.15), encoded by SSON_3272.
- Succinyl-CoA -> (S)-Methylmalonyl-CoA in the cytosol. Methylmalonyl-CoA mutase, encoded by SSON_3068.
- H+ + (S)-Methylmalonyl-CoA -> CO2 + Propanoyl-CoA in the cytosol. Methylmalonyl-CoA decarboxylase (EC 4.1.1.41, 4.1.1.9), encoded by SSON_3070.
- Succinyl-CoA -> R Methylmalonyl CoA in the cytosol. Methylmalonyl CoA mutase (EC 5.4.99.2), encoded by SSON_3068.
- H2O + 2-Oxopent-4-enoate -> 4-Hydroxy-2-oxopentanoate in the cytosol. 2-oxopent-4-enoate hydratase (EC 4.2.1.80), encoded by SSON_0329.
- 4-Hydroxy-2-oxopentanoate -> Acetaldehyde + Pyruvate in the cytosol. 4-hydroxy-2-oxopentanoate aldolase (EC 4.1.2, 4.1.2.n4, 4.1.3.39), encoded by SSON_0331.
- Acetaldehyde + H2O + Nicotinamide adenine dinucleotide -> Acetate + 2 H+ + Nicotinamide adenine dinucleotide - reduced in the cytosol. aldehyde dehydrogenase (acetaldehyde, NAD) (EC 1.2.1.3, 1.2.1.5), encoded by puuC.
- 2-Phosphoglycolate + H2O -> Glycolate + Phosphate in the cytosol. Phosphoglycolate phosphatase (EC 3.1.3.18), encoded by SSON_3516.
- 2-Demethylmenaquinone 8 + Glycolate -> 2-Demethylmenaquinol 8 + Glyoxylate in the cytosol. Glycolate oxidase, no gene assigned.
- Glycolate + Menaquinone 8 -> Glyoxylate + Menaquinol 8 in the cytosol. Glycolate oxidase, no gene assigned.
- Glycolate + Ubiquinone-8 -> Glyoxylate + Ubiquinol-8 in the cytosol. Glycolate oxidase, no gene assigned.
- 6 H2O + myo-Inositol hexakisphosphate -> myo-Inositol + 6 Phosphate in the periplasm. Phytase (periplasm), encoded by SSON_0987.
- 2-Deoxy-D-ribose 1-phosphate <-> 2-Deoxy-D-ribose 5-phosphate in the cytosol. phosphopentomutase 2 (deoxyribose) (EC 5.4.2.7), encoded by SSON_4534.
- 2-Deoxy-D-ribose 5-phosphate -> Acetaldehyde + Glyceraldehyde 3-phosphate in the cytosol. deoxyribose-phosphate aldolase (EC 4.1.2.4), encoded by SSON_4532.
- H+ + Nicotinamide adenine dinucleotide - reduced + O2 + Phenylpropanoate -> cis-3-(3-carboxyethyl)-3,5-cyclohexadiene-1,2-diol + Nicotinamide adenine dinucleotide in the cytosol. Phenylpropanoate Dioxygenase (EC 1.14.12.19), encoded by SSON_2620 and SSON_2621 and SSON_2622 and SSON_2624.
- cis-3-(3-carboxyethyl)-3,5-cyclohexadiene-1,2-diol + Nicotinamide adenine dinucleotide -> 3-(2,3-Dihydroxyphenyl)propanoate + H+ + Nicotinamide adenine dinucleotide - reduced in the cytosol. 2,3-dihydroxyphenylpropionate dehydrogenase (EC 1.3.1.87), encoded by SSON_2623.
- ATP + alpha-D-Ribose 1-phosphate -> ADP + H+ + D-Ribose 1,5-bisphosphate in the cytosol. ribose 1-phosphokinase, no gene assigned.
- ATP + D-Ribose 1,5-bisphosphate -> ADP + 5-Phospho-alpha-D-ribose 1-diphosphate in the cytosol. ribose-1,5-bisphosphokinase (EC 2.7.4.23), encoded by SSON_4270.
- H2O + alpha-D-Ribose 5-phosphate -> Phosphate + D-Ribose in the periplasm. ribose 5-phosphate phosphatase, encoded by SSON_4235.
- L-Rhamnose <-> L-Rhamnulose in the cytosol. L-rhamnose isomerase (EC 5.3.1.14), encoded by SSON_4073.
- ATP + L-Rhamnulose -> ADP + H+ + L-Rhamnulose 1-phosphate in the cytosol. rhamnulokinase (EC 2.7.1.5), encoded by SSON_4074.
- L-tartrate -> H2O + Oxaloacetate in the cytosol. L(+)-tartrate dehydratase (EC 4.2.1.32), encoded by SSON_3198 and SSON_3199.
- 2-Oxoglutarate + O2 + Taurine -> Aminoacetaldehyde + CO2 + H+ + Sulfite + Succinate in the cytosol. Taurine dioxygenase (EC 1.14.11.17), encoded by SSON_0346.
- H2O + UDP-N-acetyl-D-galactosamine -> N-Acetyl-D-galactosamine 1-phosphate + 2 H+ + UMP in the periplasm. UDP-N-acetyl-D-galactosamine pyrophosphohydrolase (periplasm) (EC 3.6.1.45), encoded by SSON_0469.
- N-Acetyl-D-galactosamine 1-phosphate + H2O -> N-Acetyl-D-galactosamine + Phosphate in the periplasm. N-acetyl-D-galactosamine 1-phosphatase (periplasm) (EC 3.1.3.10), no gene assigned.
- H2O + UDP-N-acetyl-D-glucosamine -> N-Acetyl-D-glucosamine 1-phosphate + 2 H+ + UMP in the periplasm. UDP-N-acetyl-D-glucosamine pyrophosphohydrolase (periplasm) (EC 3.6.1.45), encoded by SSON_0469.
- N-Acetyl-D-glucosamine 1-phosphate + H2O -> N-Acetyl-D-glucosamine + Phosphate in the periplasm. N-acetyl-D-glucosamine 1-phosphatase (periplasm) (EC 3.1.3.10), no gene assigned.
- H2O + UDPgalactose -> alpha-D-Galactose 1-phosphate + 2 H+ + UMP in the periplasm. UDPgalactose pyrophosphohydrolase (EC 3.6.1.45), encoded by SSON_0469.
- alpha-D-Galactose 1-phosphate + H2O -> D-Galactose + Phosphate in the periplasm. D-galactose 1-phosphatase (EC 3.1.3.94), encoded by SSON_1012.
- H2O + UDPglucose -> D-Glucose 1-phosphate + 2 H+ + UMP in the periplasm. UDPglucose pyrophosphohydrolase (EC 3.6.1.45, 3.6.1.8, 3.6.1.9), encoded by SSON_0469.
- H2O + UDP-D-glucuronate -> D-Glucuronate 1-phosphate + 2 H+ + UMP in the periplasm. UDP-D-glucuronate pyrophosphohydrolase (periplasm), encoded by SSON_0469.
- D-Glucuronate 1-phosphate + H2O -> D-Glucuronate + Phosphate in the periplasm. Glucuronate 1-phosphate phosphatase (periplasm), no gene assigned.
- H2O + Uridine -> D-Ribose + Uracil in the cytosol. Uridine hydrolase (EC 3.2.2.3), encoded by SSON_2218 or SSON_0605 or SSON_0035.
- D-Xylose <-> D-Xylulose in the cytosol. xylose isomerase (EC 5.3.1.5), encoded by SSON_3820.
- ATP + D-Xylulose -> ADP + H+ + D-Xylulose 5-phosphate in the cytosol. xylulokinase (EC 2.7.1.17), encoded by SSON_0069 or SSON_3821.
- ATP + D-Tagatose-1-phosphate -> ADP + H+ + D-Tagatose 1,6-biphosphate in the cytosol. D Tagatose 1 phosphate kinase, encoded by SSON_1434.
- chitobiose-6-phosphate + H2O -> N-Acetyl-D-glucosamine 6-phosphate + N-Acetyl-D-glucosamine in the cytosol. chitobiose-6-phosphate hydrolase, encoded by SSON_1424. Closed in the default model.
- 2-Hydroxyhepta-2-4-dienedioate + H2O -> 2,4-Dihydroxyhept-2-enedioate in the cytosol. 2hh24dd hydratase, encoded by SSON_4495.
- 2,4-Dihydroxyhept-2-enedioate -> Pyruvate + Succinic semialdehyde in the cytosol. 2,4-dihydroxyhept-2-ene-1,7-dioic acid aldolase (EC 4.1.2, 4.1.2.52), encoded by SSON_4494 and SSON_2306.
- H2O + Sucrose -> D-Fructose + D-Glucose in the cytosol. sucrose hydrolase (EC 2.4.1.10, 2.4.1.4, 2.4.1.9), encoded by SSON_2454.
- H2O + Salicin -> 2 Hydroxymethyl phenol + D-Glucose in the cytosol. Salicin hydrolase (EC 3.2.1.21), encoded by SSON_1595.
- Cellobiose 6 phosphate -> D-Glucose 6-phosphate + D-Glucose in the cytosol. cellobiose hydrolase (EC 3.2.1.86), encoded by SSON_1595.
- Cellobiose -> 2 D-Glucose in the cytosol. cellobiose hydrolase (EC 3.2.1.21, 3.2.1.74), encoded by SSON_1595.
- 2,3-dehydroadipyl-CoA + H2O -> (3S)-3-Hydroxyadipyl-CoA in the cytosol. 2,3-dehydroadipyl-CoA hydratase (EC 4.2.1.17), encoded by SSON_4019 or SSON_2397.
- gamma-glutamyl-gamma-butyraldehyde + H2O + Nicotinamide adenine dinucleotide phosphate <-> gamma-glutamyl-gamma aminobutyric acid + 2 H+ + Nicotinamide adenine dinucleotide phosphate - reduced in the cytosol. gamma-glutamyl-gamma aminobutyric acid dehydrogenase (EC 1.2.1.-), encoded by puuC.
- gamma-glutamyl-gamma aminobutyric acid + H2O -> 4-Aminobutanoate + L-Glutamate in the cytosol. gamma-glutamyl-gamma-aminobutyric acid hydrolase (EC 3.5.1.94), encoded by SSON_1842.
- ATP + L-Glutamate + Putrescine -> ADP + gamma-glutamyl-putrescine + H+ + Phosphate in the cytosol. gamma glutamyl putrescine synthase (EC 6.3.1.11), encoded by SSON_1843.
- gamma-glutamyl-putrescine + H2O + O2 -> gamma-glutamyl-gamma-butyraldehyde + Hydrogen peroxide + Ammonium in the cytosol. gamma glutamyl putrescine oxidase, encoded by SSON_1839.